Cardiolipin Biosynthesis CL(14:1(11Z)/15:0/18:0/23:1(9Z)) (PW009773)

Organism: Saccharomyces cerevisiae S288C
Source: YMDB

Proteins
Probable 1-acyl-sn-glycerol-3-phosphate acyltransferase (SLC1, YDL052C, P33333); Glycerol-3-phosphate O-acyltransferase 1 (GPT1, YBL011W, P32784); Glycerol-3-phosphate O-acyltransferase 2 (GPT2, YKR067W, P36148); Lysophospholipid acyltransferase (ALE1, YOR175C, Q08548); CDP-diacylglycerol--glycerol-3-phosphate 3-phosphatidyltransferase (PGS1, YCL004W, P25578); Phosphatidate cytidylyltransferase (CDS1, YBR029C, P38221); Cardiolipin synthase (CRD1, YDL142C, Q07560); Lipase 5 (TGL5, YOR081C, Q12043); Lipase 4 (TGL4, YKR089C, P36165); Phosphatidylglycerophosphatase GEP4, mitochondrial (GEP4, YHR100C, P38812); Taz1p (N1NWI7); Cld1p (N1P9W4); Mitochondrial distribution and morphology protein 35 (MDM35, YKL053C-A, O60200); Mitochondrial distribution and morphology protein 10 (MDM10, YAL010C, P18409); Maintenance of mitochondrial morphology protein 1 (MMM1, YLL006W, P41800); Mitochondrial distribution and morphology protein 34 (MDM34, YGL219C, P53083); Phosphatidate cytidylyltransferase, mitochondrial (TAM41, YGR046W, P53230); Protein UPS1, mitochondrial (UPS1, YLR193C, Q05776); Lysophosphatidic acid:oleoyl-CoA acyltransferase 1 (LOA1, YPR139C, Q06508); Mitochondrial distribution and morphology protein 12 (MDM12, YOL009C, Q92328)

Metabolites
Coenzyme A; Glycerol 3-phosphate; Pyrophosphate; LPA(16:0/0:0); Cytidine triphosphate; Palmityl-CoA; Dihydroxyacetone phosphate; Cytidine monophosphate; NADPH; NADP; hexadec-2-enoyl-CoA; palmitoyl-CoA; hydron; water; phosphate; PA(16:0/16:1(9Z)); CL(14:1(11Z)/15:0/18:0/23:1(9Z)); 1-MLCL(0:0/16:0/16:0/16:0); 2-MLCL(16:0/16:0/16:0/0:0); CDP-DG(14:1(11Z)/15:0); CDP-DG(18:0/23:1(9Z)); PA(14:1(11Z)/15:0); PGP(16:0/16:0); PG(16:0/16:0); Glycerone phosphate

Reactions of these enzymes among the pathway's metabolites
1. PA(14:1(11Z)/15:0) + Hydrogen Ion + Cytidine triphosphate => Pyrophosphate + CDP-DG(14:1(11Z)/15:0); enzyme: Phosphatidate cytidylyltransferase (CDS1), Phosphatidate cytidylyltransferase, mitochondrial (TAM41)
2. CDP-DG(14:1(11Z)/15:0) + Glycerol 3-phosphate => PGP(16:0/16:0) + Hydrogen Ion + Cytidine monophosphate; enzyme: CDP-diacylglycerol--glycerol-3-phosphate 3-phosphatidyltransferase (PGS1)
3. PGP(16:0/16:0) + water => phosphate + PG(16:0/16:0); enzyme: Phosphatidylglycerophosphatase GEP4, mitochondrial (GEP4)
4. PG(16:0/16:0) + CDP-DG(18:0/23:1(9Z)) => Cytidine monophosphate + Hydrogen Ion + CL(14:1(11Z)/15:0/18:0/23:1(9Z)); enzyme: Cardiolipin synthase (CRD1)
5. CL(14:1(11Z)/15:0/18:0/23:1(9Z)) => 1-MLCL(0:0/16:0/16:0/16:0); enzyme: Cld1p (N1P9W4)
6. 2-MLCL(16:0/16:0/16:0/0:0) => CL(14:1(11Z)/15:0/18:0/23:1(9Z)); enzyme: Taz1p (N1NWI7)